Urea cycle in Lactobacillus delbrueckii subsp bulgaricus 2038
Subsystem of AGORA2 Lactobacillus delbrueckii subsp bulgaricus 2038, a genome-scale metabolic model of Lactobacillus delbrueckii subsp bulgaricus 2038, version 2.01. It holds 4 reactions and 7 genes.
Reactions are grouped by the subsystem they have in other AGORA2 strains.

- L-citrulline + H2O + 2 H+ <-> CO2 + Ammonium + Ornithine in the cytoplasm. L Citrulline N5 carbamoyldihydrolase, encoded by WP_003614630.1.
- H+ + Ornithine -> CO2 + Putrescine in the cytoplasm. Ornithine Decarboxylase (EC 4.1.1.17), encoded by WP_014565255.1 or LBU_RS02325 or WP_014564683.1 or LBU_RS08060 or LBU_RS05790 or WP_014565030.1.
- S-Adenosylmethioninamine + Putrescine -> 5-Methylthioadenosine + H+ + Spermidine in the cytoplasm. Spermidine Synthase (EC 2.5.1.16), no gene assigned.
- L-Glutamate 5-semialdehyde -> 1-Pyrroline-5-carboxylate + H2O + H+ in the cytoplasm. L-Glutamate 5-Semialdehyde Dehydratase (Spontaneous), no gene assigned.